choline biosynthesis I in an organism or community that the file does not name
Subsystem of filtered-Reactions.tbl (DriesClose/Validation-PaRMMoSaHN), a genome-scale metabolic model of an organism or community that the file does not name. It holds 3 reactions and 1 gene.

1. S-Adenosyl-L-methionine:ethanolamine-phosphate N-methyltransferase, EC 2.1.1.103
   S-Adenosyl-L-methionine + Phosphoethanolamine <-> H+ + S-Adenosyl-homocysteine + N-Methylethanolamine phosphate  (cytosol)
   Genes: MAHDIM_05710
   KEGG R02037; MetaNetX MNXR105345

2. S-Adenosyl-L-methionine:phosphodimethylethanolamine N-methyltransferase, EC 2.1.1.103
   H+ + S-Adenosyl-homocysteine + Phosphocholine -> S-Adenosyl-L-methionine + Phosphodimethylethanolamine  (cytosol)
   Genes: MAHDIM_05710
   KEGG R06869; MetaNetX MNXR105386

3. S-Adenosyl-L-methionine:methylethanolamine phosphate N-methyltransferase, EC 2.1.1.103
   S-Adenosyl-L-methionine + N-Methylethanolamine phosphate -> H+ + S-Adenosyl-homocysteine + Phosphodimethylethanolamine  (cytosol)
   Genes: MAHDIM_05710
   KEGG R06868; MetaNetX MNXR105385